Pentose phosphate pathway in Lachnoclostridium nov ERR2230076
Subsystem of AGORA2 Lachnoclostridium nov ERR2230076, a genome-scale metabolic model of Lachnoclostridium nov ERR2230076, version 2.01. It holds 17 reactions and 21 genes.
Reactions are grouped by the subsystem they have in other AGORA2 strains.

- ATP + 2-deoxy-D-ribose → 2-deoxy-D-ribose 5-phosphate(2-) + ADP + H+ in the cytoplasm. Deoxyribokinase (EC 2.7.1.15), encoded by ERR2230076.contigs.RAST.CDS.1485 or ERR2230076.contigs.RAST.CDS.2716 or ERR2230076.contigs.RAST.CDS.2707. Rhea 30874; KEGG R02750; MetaNetX MNXR97781.
- 2-deoxy-D-ribose 5-phosphate(2-) ⇌ Acetaldehyde + Glyceraldehyde 3-phosphate in the cytoplasm. 2-Deoxy-D-ribose-5-phosphate acetaldehyde-lyase (EC 4.1.2.4), encoded by ERR2230076.contigs.RAST.CDS.2576 or ERR2230076.contigs.RAST.CDS.828. MetaNetX MNXR50871.
- 2-Dehydro-3-deoxy-D-gluconate 6-phosphate ⇌ Glyceraldehyde 3-phosphate + Pyruvate in the cytoplasm. 2-dehydro-3-deoxy-D-gluconate-6-phosphate (EC 4.1.2.14), encoded by ERR2230076.contigs.RAST.CDS.1320 and ERR2230076.contigs.RAST.CDS.1320. MetaNetX MNXR55318.
- alpha-D-Ribose 5-phosphate + D-xylulose 5-phosphate(2-) ⇌ Glyceraldehyde 3-phosphate + Sedoheptulose 7-phosphate in the cytoplasm. Transketolase (EC 2.2.1.1), encoded by ERR2230076.contigs.RAST.CDS.1568 or ERR2230076.contigs.RAST.CDS.1567. MetaNetX MNXR104868.
- D-Erythrose 4-phosphate + D-xylulose 5-phosphate(2-) ⇌ D-Fructose 6-phosphate + Glyceraldehyde 3-phosphate in the cytoplasm. Transketolase (EC 2.2.1.1), encoded by ERR2230076.contigs.RAST.CDS.1568 or ERR2230076.contigs.RAST.CDS.1567. KEGG R01830; MetaNetX MNXR104869.
- ATP + Sedoheptulose 7-phosphate → ADP + H+ + Sedoheptulose 1,7-bisphosphate in the cytoplasm. ATPSedoheptulose 7-phosphate 1-phosphotransferase (EC 2.7.1.11), encoded by ERR2230076.contigs.RAST.CDS.3497 or ERR2230076.contigs.RAST.CDS.2697. MetaNetX MNXR4174.
- Sedoheptulose 1,7-bisphosphate ⇌ Dihydroxyacetone phosphate + D-Erythrose 4-phosphate in the cytoplasm. Sedoheptulose 1,7-bisphosphate D-glyceraldehyde-3-phosphate-lyase (EC 4.1.2.13), encoded by ERR2230076.contigs.RAST.CDS.358. MetaNetX MNXR2186.
- 2-Deoxy-D-ribose 1-phosphate ⇌ 2-deoxy-D-ribose 5-phosphate(2-) in the cytoplasm. 2-Deoxy-D-Ribose 1-Phosphate 1, 5-Phosphomutase Ec:5.4.2.7, encoded by ERR2230076.contigs.RAST.CDS.2577. MetaNetX MNXR4396.
- 6-phospho-D-glucono-1,5-lactone + H2O → 6-Phospho-D-gluconate + H+ in the cytoplasm. 6-Phosphogluconolactonase (EC 3.1.1.31), encoded by ERR2230076.contigs.RAST.CDS.385 or ERR2230076.contigs.RAST.CDS.72. Rhea 12559; KEGG R02035; MetaNetX MNXR102539.
- alpha-D-Ribose 1-phosphate ⇌ alpha-D-Ribose 5-phosphate in the cytoplasm. Phosphopentomutase (EC 5.4.2.-, 5.4.2.2, 5.4.2.7), encoded by ERR2230076.contigs.RAST.CDS.2577. MetaNetX MNXR103115.
- ATP + alpha-D-Ribose 5-phosphate ⇌ AMP + H+ + 5-Phospho-alpha-D-ribose 1-diphosphate in the cytoplasm. Phosphoribosylpyrophosphate Synthetase (EC 2.7.6.1), encoded by ERR2230076.contigs.RAST.CDS.1305 or ERR2230076.contigs.RAST.CDS.3246. MetaNetX MNXR103215.
- alpha-D-Ribose 5-phosphate ⇌ D-ribulose 5-phosphate(2-) in the cytoplasm. Ribose-5-Phosphate Isomerase (EC 5.3.1.6), encoded by ERR2230076.contigs.RAST.CDS.1716. MetaNetX MNXR104084.
- D-ribulose 5-phosphate(2-) ⇌ D-xylulose 5-phosphate(2-) in the cytoplasm. Ribulose 5-Phosphate 3-Epimerase (EC 5.1.3.1), encoded by ERR2230076.contigs.RAST.CDS.3086. KEGG R01529; MetaNetX MNXR104083.
- ATP + D-ribose → ADP + H+ + alpha-D-Ribose 5-phosphate in the cytoplasm. Ribokinase (EC 2.7.1.15), encoded by ERR2230076.contigs.RAST.CDS.1485 or ERR2230076.contigs.RAST.CDS.2716 or ERR2230076.contigs.RAST.CDS.2707. MetaNetX MNXR103431.
- ATP + D-ribulose → ADP + H+ + D-ribulose 5-phosphate(2-) in the cytoplasm. D-Ribulokinase (EC 2.7.1.47), encoded by ERR2230076.contigs.RAST.CDS.1929.
- ATP + L-Ribulose → ADP + H+ + L-Ribulose 5-phosphate in the cytoplasm. L-ribulokinase (L-ribulose) (EC 2.7.1.16), encoded by ERR2230076.contigs.RAST.CDS.1929. MetaNetX MNXR5448.
- ATP + D-xylulose → ADP + H+ + D-xylulose 5-phosphate(2-) in the cytoplasm. Xylulokinase (EC 2.7.1.17), encoded by ERR2230076.contigs.RAST.CDS.2189 or ERR2230076.contigs.RAST.CDS.817. KEGG R01639; MetaNetX MNXR105255.

Genes: ERR2230076.contigs.RAST.CDS.1485, ERR2230076.contigs.RAST.CDS.2716, ERR2230076.contigs.RAST.CDS.2707, ERR2230076.contigs.RAST.CDS.2576, ERR2230076.contigs.RAST.CDS.828, ERR2230076.contigs.RAST.CDS.1320, ERR2230076.contigs.RAST.CDS.358, ERR2230076.contigs.RAST.CDS.3497, ERR2230076.contigs.RAST.CDS.2697, ERR2230076.contigs.RAST.CDS.385, ERR2230076.contigs.RAST.CDS.72, ERR2230076.contigs.RAST.CDS.2577, ERR2230076.contigs.RAST.CDS.1305, ERR2230076.contigs.RAST.CDS.3246, ERR2230076.contigs.RAST.CDS.1929, ERR2230076.contigs.RAST.CDS.3086, ERR2230076.contigs.RAST.CDS.1716, ERR2230076.contigs.RAST.CDS.1568, ERR2230076.contigs.RAST.CDS.1567, ERR2230076.contigs.RAST.CDS.2189, ERR2230076.contigs.RAST.CDS.817